A KEGG organism pathway
Organism: Arachnia rubra (Prokaryotes > Bacteria > Actinomycetota > Arachnia) (part 4 of 6)
Genes are placed on KEGG's reference pathway by orthology. The organism may not use every step.

Further reactions:
(2S)-Ethylmalonyl-CoA <=> (2R)-Ethylmalonyl-CoA (R09979, EC 5.1.99.1). Catalysed by methylmalonyl-CoA/ethylmalonyl-CoA epimerase: mce.
2-Oxoglutarate <=> L-Glutamate. L-Glutamate + NADP+ + H2O <=> 2-Oxoglutarate + Ammonia + NADPH + H+ (R00248, EC 1.4.1.4). Catalysed by glutamate dehydrogenase (NADP+): gdhA (J5A65_09710).
D-Erythrose 4-phosphate + Glycerone phosphate <=> Sedoheptulose 1,7-bisphosphate. Sedoheptulose 1,7-bisphosphate <=> Glycerone phosphate + D-Erythrose 4-phosphate (R01829, EC 4.1.2.13). Catalysed by fructose-bisphosphate aldolase, class II: fbaA.
4-Methylthio-2-oxobutanoic acid <=> L-Methionine. 4-Methylthio-2-oxobutanoic acid + L-Glutamate <=> L-Methionine + 2-Oxoglutarate (R07396, EC 2.6.1.57). Catalysed by aromatic-amino-acid transaminase: J5A65_05975.
Cobalt-sirohydrochlorin <=> Cobalt-factor III. Cobalt-sirohydrochlorin + S-Adenosyl-L-methionine <=> Cobalt-factor III + S-Adenosyl-L-homocysteine (R05808, EC 2.1.1.151). Catalysed by precorrin-2 C20-methyltransferase / precorrin-3B C17-methyltransferase: cobJ.
Cobalt-precorrin 4 <=> Cobalt-precorrin 5A. Cobalt-precorrin 4 + S-Adenosyl-L-methionine <=> Cobalt-precorrin 5A + S-Adenosyl-L-homocysteine (R05810, EC 2.1.1.271). Catalysed by precorrin-4/cobalt-precorrin-4 C11-methyltransferase: cobM.
Cobalt-precorrin 6 <=> Cobalt-dihydro-precorrin 6. Cobalt-precorrin 6 + NADH + H+ <=> Cobalt-dihydro-precorrin 6 + NAD+ (R05812, EC 1.3.1.106). Catalysed by precorrin-6A/cobalt-precorrin-6A reductase: J5A65_09090.
Cobalt-dihydro-precorrin 6 <=> Cobalt-precorrin 7. Cobalt-dihydro-precorrin 6 + S-Adenosyl-L-methionine <=> Cobalt-precorrin 7 + S-Adenosyl-L-homocysteine + CO2 (R07774, EC 2.1.1.196). Catalysed by precorrin-6B C5,15-methyltransferase / cobalt-precorrin-6B C5,C15-methyltransferase: cbiE.
Cobalt-precorrin 7 <=> Cobalt-precorrin 8. Cobalt-precorrin 7 + S-Adenosyl-L-methionine <=> Cobalt-precorrin 8 + S-Adenosyl-L-homocysteine (R07775, EC 2.1.1.289). Catalysed by precorrin-6B C5,15-methyltransferase / cobalt-precorrin-6B C5,C15-methyltransferase: cbiE.
Cobalt-precorrin 8 <=> Cobyrinate (R05814, EC 5.4.99.60). Catalysed by precorrin-8X/cobalt-precorrin-8 methylmutase: J5A65_09165.
Cobyrinate <=> Cob(II)yrinate a,c diamide. Cobyrinate + 2 L-Glutamine + 2 ATP + 2 H2O <=> Cob(II)yrinate a,c diamide + 2 L-Glutamate + 2 ADP + 2 Orthophosphate (R05815, EC 6.3.5.11). Catalysed by cobyrinic acid a,c-diamide synthase: J5A65_09100.
Dolichyl phosphate D-mannose + [Protein]-L-serine <=> (Man)1 (Ser/Thr)1. Dolichyl phosphate D-mannose + [Protein]-L-serine <=> Dolichyl phosphate + G13027 (R07620, EC 2.4.1.109). Catalysed by dolichyl-phosphate-mannose-protein mannosyltransferase: J5A65_12100.
5-Oxopentanoate <=> Glutarate. 5-Oxopentanoate + NAD+ + H2O <=> Glutarate + NADH + H+ (R02401, EC 1.2.1.20). Catalysed by succinate-semialdehyde dehydrogenase / glutarate-semialdehyde dehydrogenase: J5A65_07680.
L-2-Aminoadipate <=> 2-Oxoadipate. L-2-Aminoadipate + 2-Oxoglutarate <=> 2-Oxoadipate + L-Glutamate (R01939, EC 2.6.1.39). Catalysed by 2-aminoadipate transaminase: J5A65_14945.
D-Glycerate <=> 2-Phospho-D-glycerate. D-Glycerate + ATP <=> 2-Phospho-D-glycerate + ADP (R08572, EC 2.7.1.165). Catalysed by glycerate 2-kinase: J5A65_05430, J5A65_08100.
Glyoxylate + L-Glutamate <=> 2-Oxoglutarate + Glycine. Glycine + 2-Oxoglutarate <=> Glyoxylate + L-Glutamate (R00372, EC 2.6.1.-). Catalysed by 2-aminoadipate transaminase: J5A65_14945.
Glyoxylate <=> Glycine. L-Alanine + Glyoxylate <=> Pyruvate + Glycine (R00369, EC 2.6.1.-). Catalysed by 2-aminoadipate transaminase: J5A65_14945.
Malonyl-[acp] methyl ester <=> 3-Ketoglutaryl-[acp] methyl ester. Malonyl-[acp] methyl ester + Malonyl-[acyl-carrier protein] <=> 3-Ketoglutaryl-[acp] methyl ester + CO2 + Acyl-carrier protein (R10115, EC 2.3.1.179). Catalysed by 3-oxoacyl-[acyl-carrier-protein] synthase II: J5A65_08040.
3-Ketoglutaryl-[acp] methyl ester <=> 3-Hydroxyglutaryl-[acp] methyl ester. 3-Ketoglutaryl-[acp] methyl ester + NADPH + H+ <=> 3-Hydroxyglutaryl-[acp] methyl ester + NADP+ (R10116, EC 1.1.1.100). Catalysed by 3-oxoacyl-[acyl-carrier protein] reductase: fabG.
Glutaryl-[acp] methyl ester <=> 3-Ketopimeloyl-[acp] methyl ester. Glutaryl-[acp] methyl ester + Malonyl-[acyl-carrier protein] <=> 3-Ketopimeloyl-[acp] methyl ester + CO2 + Acyl-carrier protein (R10119, EC 2.3.1.179). Catalysed by 3-oxoacyl-[acyl-carrier-protein] synthase II: J5A65_08040.
3-Ketopimeloyl-[acp] methyl ester <=> 3-Hydroxypimeloyl-[acp] methyl ester. 3-Ketopimeloyl-[acp] methyl ester + NADPH + H+ <=> 3-Hydroxypimeloyl-[acp] methyl ester + NADP+ (R10120, EC 1.1.1.100). Catalysed by 3-oxoacyl-[acyl-carrier protein] reductase: fabG.
2-epi-5-epi-Valiolone <=> 2-epi-5-epi-Valiolone 7-phosphate. ATP + 2-epi-5-epi-Valiolone <=> ADP + 2-epi-5-epi-Valiolone 7-phosphate (R11185, EC 2.7.1.188). Catalysed by 2-epi-5-epi-valiolone 7-kinase: J5A65_00320.
5-epi-Valiolone 7-phosphate <=> 5-epi-Valiolol 7-phosphate. 5-epi-Valiolone 7-phosphate + NADH + H+ <=> 5-epi-Valiolol 7-phosphate + NAD+ (R11243, EC 1.1.1.-). Catalysed by 2-epi-valiolone-7-phosphate 1-reductase: J5A65_00325.
4-Methoxy-2,2'-bipyrrole-5-carbaldehyde + 2-Methyl-3-n-amyl-pyrrole <=> Prodigiosin. 4-Methoxy-2,2'-bipyrrole-5-carbaldehyde + 2-Methyl-3-n-amyl-pyrrole + ATP <=> Prodigiosin + ADP + Orthophosphate (R11662). Catalysed by prodigiosin/undecylprodigiosin synthetase: J5A65_13325.
Riboflavin <=> FMN. ATP + Riboflavin <=> ADP + FMN (R00549, EC 2.7.1.26). Catalysed by riboflavin kinase / FMN adenylyltransferase: J5A65_08960.
FMN <=> FAD. ATP + FMN <=> Diphosphate + FAD (R00161, EC 2.7.7.2). Catalysed by riboflavin kinase / FMN adenylyltransferase: J5A65_08960.
Thiamin monophosphate <=> Thiamin diphosphate. ATP + Thiamin monophosphate <=> ADP + Thiamin diphosphate (R00617, EC 2.7.4.16). Catalysed by thiamine-monophosphate kinase: J5A65_08610.
2-Methoxy-6-all-trans-polyprenyl-1,4-benzoquinol <=> 5-Methoxy-2-methyl-3-(all-trans-polyprenyl)benzene-1,4-diol. S-Adenosyl-L-methionine + 2-Methoxy-6-all-trans-polyprenyl-1,4-benzoquinol <=> S-Adenosyl-L-homocysteine + 5-Methoxy-2-methyl-3-(all-trans-polyprenyl)benzene-1,4-diol (R09737, EC 2.1.1.201). Catalysed by demethylmenaquinone methyltransferase / 2-methoxy-6-polyprenyl-1,4-benzoquinol methylase: J5A65_03885.
UDP-glucose <=> UDP-glucuronate. UDP-glucose + H2O + 2 NAD+ <=> UDP-glucuronate + 2 NADH + 2 H+ (R00286, EC 1.1.1.22). Catalysed by UDPglucose 6-dehydrogenase: J5A65_01735, J5A65_05000, J5A65_12715.
trans-Cinnamate <=> cis-3-(3-Carboxyethenyl)-3,5-cyclohexadiene-1,2-diol. trans-Cinnamate + Oxygen + NADH + H+ <=> cis-3-(3-Carboxyethenyl)-3,5-cyclohexadiene-1,2-diol + NAD+ (R06783, EC 1.14.12.19). Catalysed by 3-phenylpropionate/trans-cinnamate dioxygenase ferredoxin component: J5A65_09860.
Nicotinate D-ribonucleotide <=> Deamino-NAD+. ATP + Nicotinate D-ribonucleotide <=> Diphosphate + Deamino-NAD+ (R03005, EC 2.7.7.18). Catalysed by nicotinate-nucleotide adenylyltransferase: nadD (J5A65_06525).
Deamino-NAD+ <=> NAD+. ATP + Deamino-NAD+ + L-Glutamine + H2O <=> AMP + Diphosphate + NAD+ + L-Glutamate (R00257, EC 6.3.5.1). Catalysed by NAD+ synthase (glutamine-hydrolysing): J5A65_04830.
(Z)-But-2-ene-1,2,3-tricarboxylate <=> (2S,3R)-3-Hydroxybutane-1,2,3-tricarboxylate. (2S,3R)-3-Hydroxybutane-1,2,3-tricarboxylate <=> (Z)-But-2-ene-1,2,3-tricarboxylate + H2O (R04425, EC 4.2.1.99). Catalysed by aconitate hydratase A / 2-methylisocitrate dehydratase: acnA.
ADP <=> dADP. dADP + Thioredoxin disulfide + H2O <=> Thioredoxin + ADP (R02017, EC 1.17.4.1). Catalysed by ribonucleoside-diphosphate reductase alpha chain: J5A65_05910.
GDP <=> dGDP. dGDP + Thioredoxin disulfide + H2O <=> GDP + Thioredoxin (R02019, EC 1.17.4.1). Catalysed by ribonucleoside-diphosphate reductase alpha chain: J5A65_05910.
CDP <=> dCDP. dCDP + Thioredoxin disulfide + H2O <=> Thioredoxin + CDP (R02024, EC 1.17.4.1). Catalysed by ribonucleoside-diphosphate reductase alpha chain: J5A65_05910.
UDP <=> dUDP. dUDP + Thioredoxin disulfide + H2O <=> Thioredoxin + UDP (R02018, EC 1.17.4.1). Catalysed by ribonucleoside-diphosphate reductase alpha chain: J5A65_05910.
L-Leucine <=> 4-Methyl-2-oxopentanoate. L-Leucine + 2-Oxoglutarate <=> 4-Methyl-2-oxopentanoate + L-Glutamate (R01090, EC 2.6.1.42). Catalysed by branched-chain amino acid aminotransferase: J5A65_05205, J5A65_14555.
4-Methyl-2-oxopentanoate + Thiamin diphosphate <=> 3-Methyl-1-hydroxybutyl-ThPP + CO2 (R07601, EC 1.2.4.4). Catalysed by 2-oxoisovalerate dehydrogenase E1 component subunit alpha: pdhA (J5A65_02215); 2-oxoisovalerate dehydrogenase E1 component subunit beta: J5A65_02220; 2-oxoisovalerate dehydrogenase E1 component: J5A65_11710.
3-Methyl-1-hydroxybutyl-ThPP + Enzyme N6-(lipoyl)lysine <=> [Dihydrolipoyllysine-residue (2-methylpropanoyl)transferase] S-(3-methylbutanoyl)dihydrolipoyllysine + Thiamin diphosphate (R07602, EC 1.2.4.4). Catalysed by 2-oxoisovalerate dehydrogenase E1 component subunit alpha: pdhA; 2-oxoisovalerate dehydrogenase E1 component subunit beta: J5A65_02220; 2-oxoisovalerate dehydrogenase E1 component: J5A65_11710.
[Dihydrolipoyllysine-residue (2-methylpropanoyl)transferase] S-(3-methylbutanoyl)dihydrolipoyllysine <=> 3-Methylbutanoyl-CoA + Enzyme N6-(dihydrolipoyl)lysine. 3-Methylbutanoyl-CoA + Enzyme N6-(dihydrolipoyl)lysine <=> CoA + [Dihydrolipoyllysine-residue (2-methylpropanoyl)transferase] S-(3-methylbutanoyl)dihydrolipoyllysine (R04097, EC 2.3.1.168). Catalysed by 2-oxoisovalerate dehydrogenase E2 component (dihydrolipoyl transacylase): J5A65_02225.
Anthraniloyl-CoA <=> 2-Methylquinolin-4-ol. Anthraniloyl-CoA + 2 Malonyl-CoA <=> 2-Methylquinolin-4-ol + 3 CO2 + 3 CoA (R12049, EC 2.3.1.-). Catalysed by acyl carrier protein: J5A65_08035.
Indoleglycerol phosphate <=> Indole. Indoleglycerol phosphate <=> Indole + D-Glyceraldehyde 3-phosphate (R02340, EC 4.2.1.20). Catalysed by tryptophan synthase alpha chain: J5A65_07085; tryptophan synthase beta chain: trpB.
5,10-Methylenetetrahydrofolate <=> 5-Methyltetrahydrofolate. 5-Methyltetrahydrofolate + NAD+ <=> 5,10-Methylenetetrahydrofolate + NADH + H+ (R07168, EC 1.5.1.54). Catalysed by methylenetetrahydrofolate reductase (NADH): J5A65_05545.
2-Oxo-3-hydroxy-4-phosphobutanoate <=> O-Phospho-4-hydroxy-L-threonine. O-Phospho-4-hydroxy-L-threonine + 2-Oxoglutarate <=> 2-Oxo-3-hydroxy-4-phosphobutanoate + L-Glutamate (R05085, EC 2.6.1.52). Catalysed by phosphoserine aminotransferase: J5A65_11145.
Pyridoxine phosphate <=> Pyridoxal phosphate. Pyridoxine phosphate + Oxygen <=> Hydrogen peroxide + Pyridoxal phosphate (R00278, EC 1.4.3.5). Catalysed by pyridoxamine 5'-phosphate oxidase: pdxH (J5A65_10080).
L-4-Hydroxyphenylglycine + L-Arginine + L-Serine <=> Nocardicin G. 5 ATP + 3 L-4-Hydroxyphenylglycine + L-Arginine + L-Serine + H2O <=> 5 AMP + 5 Diphosphate + Nocardicin G + L-4-Hydroxyphenylglycyl-L-arginine (R10880). Catalysed by MbtH protein: J5A65_03785.
Cadaverine <=> 5-Aminopentanal. Cadaverine + 2-Oxoglutarate <=> 5-Aminopentanal + L-Glutamate (R12214, EC 2.6.1.82). Catalysed by putrescine aminotransferase: J5A65_13390.
Thiamin monophosphate <=> Thiamine. Thiamin monophosphate + H2O <=> Thiamine + Orthophosphate (R02135, EC 3.1.3.100). Catalysed by ribosome biogenesis GTPase / thiamine phosphate phosphatase: rsgA (J5A65_08485).
L-Histidine <=> Urocanate. L-Histidine <=> Urocanate + Ammonia (R01168, EC 4.3.1.3). Catalysed by histidine ammonia-lyase: J5A65_10845.
Urocanate <=> 4-Imidazolone-5-propanoate. 4-Imidazolone-5-propanoate <=> Urocanate + H2O (R02914, EC 4.2.1.49). Catalysed by urocanate hydratase: J5A65_10855.
Dethiobiotin <=> Biotin. Dethiobiotin + Sulfur donor + 2 S-Adenosyl-L-methionine + 2 e- + 2 H+ <=> Biotin + 2 L-Methionine + 2 5'-Deoxyadenosine (R01078, EC 2.8.1.6). Catalysed by biotin synthase: bioB (J5A65_10035).
L-Threonine <=> 2-Oxobutanoate. L-Threonine <=> 2-Oxobutanoate + Ammonia (R00996, EC 4.3.1.19). Catalysed by threonine dehydratase: ilvA (J5A65_12570).
(Gal)1 (GlcNAc)2 (S)1 <=> (Gal)1 (GlcNAc)1 (S)1. G13074 + H2O <=> G01391 + N-Acetyl-D-glucosamine (R07809, EC 3.2.1.52). Catalysed by hexosaminidase: J5A65_02690.
(Gal)1 (GlcNAc)2 (S)2 <=> (Gal)1 (GlcNAc)1 (S)1. G13073 + H2O <=> G01391 + N-Acetyl-D-glucosamine 6-sulfate (R07810, EC 3.2.1.52). Catalysed by hexosaminidase: J5A65_02690.
dUTP <=> dUMP. dUTP + H2O <=> dUMP + Diphosphate (R02100, EC 3.6.1.23). Catalysed by dUTP diphosphatase: dut (J5A65_07760).
dUMP <=> dTMP. dUMP + 5,10-Methylenetetrahydrofolate <=> Dihydrofolate + dTMP (R02101, EC 2.1.1.45). Catalysed by thymidylate synthase: J5A65_10135.
Ammonia <=> L-Glutamine. ATP + L-Glutamate + Ammonia <=> ADP + Orthophosphate + L-Glutamine (R00253, EC 6.3.1.2). Catalysed by glutamine synthetase: glnA (J5A65_09280), J5A65_09330, J5A65_12440.
Very-long-chain acyl-CoA <=> Very-long-chain alpha-carboxyacyl-CoA. ATP + Very-long-chain acyl-CoA + HCO3- <=> ADP + Orthophosphate + Very-long-chain alpha-carboxyacyl-CoA (R13256, EC 6.4.1.-). Catalysed by acetyl-CoA/propionyl-CoA/long-chain acyl-CoA carboxylase, biotin carboxylase, biotin carboxyl carrier protein: J5A65_10325; propionyl-CoA/long-chain acyl-CoA carboxylase carboxyl transferase subunit: J5A65_10285.
(2R)-3-Sulfolactate <=> 3-Sulfopyruvate. (2R)-3-Sulfolactate + NAD+ <=> 3-Sulfopyruvate + NADH + H+ (R07136, EC 1.1.1.37). Catalysed by malate dehydrogenase: J5A65_05380, J5A65_14240.
Sedoheptulose 7-phosphate <=> D-glycero-beta-D-manno-Heptose 7-phosphate (R05645, EC 5.3.1.28). Catalysed by D-sedoheptulose 7-phosphate isomerase: J5A65_04990.
D-glycero-beta-D-manno-Heptose 1,7-bisphosphate <=> D-glycero-beta-D-manno-Heptose 1-phosphate. D-glycero-beta-D-manno-Heptose 1,7-bisphosphate + H2O <=> D-glycero-beta-D-manno-Heptose 1-phosphate + Orthophosphate (R05647, EC 3.1.3.82). Catalysed by D-glycero-D-manno-heptose 1,7-bisphosphate phosphatase: J5A65_05005.
L-Aspartate <=> beta-Alanine. L-Aspartate <=> beta-Alanine + CO2 (R00489, EC 4.1.1.15). Catalysed by glutamate decarboxylase: J5A65_03660.
3-Oxopropanoate <=> Acetyl-CoA. 3-Oxopropanoate + CoA + NAD+ <=> Acetyl-CoA + CO2 + NADH + H+ (R00705, EC 1.2.1.18, 1.2.1.27). Catalysed by malonate-semialdehyde dehydrogenase (acetylating) / methylmalonate-semialdehyde dehydrogenase: J5A65_01755.
3-Oxopropanoate <=> Acetyl-CoA. 3-Oxopropanoate + CoA + NADP+ <=> Acetyl-CoA + CO2 + NADPH + H+ (R00706, EC 1.2.1.18). Catalysed by malonate-semialdehyde dehydrogenase (acetylating) / methylmalonate-semialdehyde dehydrogenase: J5A65_01755.
O-Phospho-L-homoserine <=> L-Threonine. O-Phospho-L-homoserine + H2O <=> L-Threonine + Orthophosphate (R01466, EC 4.2.3.1). Catalysed by threonine synthase: J5A65_13140.
Ascorbate <=> L-Ascorbate 6-phosphate. Protein N(pi)-phospho-L-histidine + Ascorbate <=> Protein histidine + L-Ascorbate 6-phosphate (R07671, EC 2.7.1.194). Catalysed by ascorbate PTS system EIIB component: J5A65_09240; ascorbate PTS system EIIC component: J5A65_09245.
dTDP-3,4-dioxo-2,6-dideoxy-D-glucose <=> dTDP-3-amino-2,3,6-trideoxy-4-keto-D-glucose. dTDP-3,4-dioxo-2,6-dideoxy-D-glucose + L-Glutamate <=> dTDP-3-amino-2,3,6-trideoxy-4-keto-D-glucose + 2-Oxoglutarate (R06631, EC 2.6.1.-). Catalysed by dTDP-3-amino-2,3,6-trideoxy-4-keto-D-glucose/dTDP-3-amino-3,4,6-trideoxy-alpha-D-glucose/dTDP-2,6-dideoxy-D-kanosamine transaminase: J5A65_00470.
L-Serine <=> Pyruvate. L-Serine <=> Pyruvate + Ammonia (R00220, EC 4.3.1.17, 4.3.1.19). Catalysed by L-serine dehydratase: J5A65_06670; threonine dehydratase: ilvA.
D-Glucose 1-phosphate <=> CDP-glucose. CTP + D-Glucose 1-phosphate <=> Diphosphate + CDP-glucose (R00956, EC 2.7.7.33). Catalysed by glucose-1-phosphate cytidylyltransferase: J5A65_01545.
UDP-2-acetamido-3-amino-2,3-dideoxy-alpha-D-glucuronate <=> UDP-2,3-diacetamido-2,3-dideoxy-alpha-D-glucuronate. Acetyl-CoA + UDP-2-acetamido-3-amino-2,3-dideoxy-alpha-D-glucuronate <=> CoA + UDP-2,3-diacetamido-2,3-dideoxy-alpha-D-glucuronate (R10100, EC 2.3.1.201). Catalysed by UDP-2-acetamido-3-amino-2,3-dideoxy-glucuronate N-acetyltransferase: J5A65_12735.
Decaprenol phosphate + UDP-N-acetyl-D-glucosamine <=> GlcNAc-pyrophosphoryldecaprenol. UDP-N-acetyl-D-glucosamine + Decaprenol phosphate <=> UMP + GlcNAc-pyrophosphoryldecaprenol (R12075, EC 2.7.8.35). Catalysed by UDP-GlcNAc:undecaprenyl-phosphate/decaprenyl-phosphate GlcNAc-1-phosphate transferase: J5A65_08390.
UMP <=> UDP. ATP + UMP <=> ADP + UDP (R00158, EC 2.7.4.22). Catalysed by uridylate kinase: J5A65_09730.
N-Acetylputrescine <=> N4-Acetylaminobutanal. N-Acetylputrescine + H2O + Oxygen <=> N4-Acetylaminobutanal + Ammonia + Hydrogen peroxide (R04025, EC 1.4.3.4). Catalysed by monoamine oxidase: J5A65_13135.
2-Oxo-2,3-dihydrofuran-5-acetate <=> 3-Oxoadipate. 2-Oxo-2,3-dihydrofuran-5-acetate + H2O <=> 3-Oxoadipate (R02991, EC 3.1.1.24). Catalysed by 3-oxoadipate enol-lactonase / 4-carboxymuconolactone decarboxylase: J5A65_09370.
1-Acyl-sn-glycerol 3-phosphate <=> Phosphatidate. Phosphatidate + CoA <=> 1-Acyl-sn-glycerol 3-phosphate + Acyl-CoA (R02241, EC 2.3.1.51). Catalysed by 1-acyl-sn-glycerol-3-phosphate acyltransferase: J5A65_02035, J5A65_05480, J5A65_07160.
dTDP-3-oxo-4,6-dideoxy-D-glucose <=> dTDP-3-amino-3,4,6-trideoxy-D-glucose. dTDP-3-oxo-4,6-dideoxy-D-glucose + L-Glutamate <=> dTDP-3-amino-3,4,6-trideoxy-D-glucose + 2-Oxoglutarate (R06426, EC 2.6.1.106). Catalysed by dTDP-3-amino-2,3,6-trideoxy-4-keto-D-glucose/dTDP-3-amino-3,4,6-trideoxy-alpha-D-glucose/dTDP-2,6-dideoxy-D-kanosamine transaminase: J5A65_00470.
(S)-1-Pyrroline-5-carboxylate <=> L-Proline. L-Proline + NAD+ <=> (S)-1-Pyrroline-5-carboxylate + NADH + H+ (R01248, EC 1.5.1.2). Catalysed by pyrroline-5-carboxylate reductase: J5A65_02505.
Prephenate <=> L-Arogenate. Oxaloacetate + L-Arogenate <=> L-Aspartate + Prephenate (R01731, EC 2.6.1.57). Catalysed by aromatic-amino-acid transaminase: J5A65_05975.
Phosphatidate <=> CDP-diacylglycerol. CTP + Phosphatidate <=> Diphosphate + CDP-diacylglycerol (R01799, EC 2.7.7.41). Catalysed by phosphatidate cytidylyltransferase: J5A65_09720.
L-Ornithine <=> D-Ornithine (R00672, EC 5.1.1.12). Catalysed by ornithine racemase: J5A65_10505.
L-Arogenate <=> L-Phenylalanine. L-Arogenate <=> L-Phenylalanine + H2O + CO2 (R00691, EC 4.2.1.51). Catalysed by prephenate dehydratase: pheA.
Nitrate <=> Nitrite. Nitrate + Hydroquinone <=> Nitrite + Quinone + H2O (R09497, EC 1.7.5.1). Catalysed by nitrate reductase / nitrite oxidoreductase, alpha subunit: J5A65_11025; nitrate reductase / nitrite oxidoreductase, beta subunit: narH; nitrate reductase gamma subunit: narI.
UDP-N-acetyl-alpha-D-glucosamine <=> UDP-N-acetyl-D-mannosamine (R00420, EC 5.1.3.14). Catalysed by UDP-N-acetylglucosamine 2-epimerase (non-hydrolysing): wecB (J5A65_04625).
Hexadecanoic acid <=> Palmitoyl-CoA. ATP + Hexadecanoic acid + CoA <=> AMP + Palmitoyl-CoA + Diphosphate (R01280, EC 6.2.1.3). Catalysed by long-chain-fatty-acid---CoA ligase: J5A65_04145, J5A65_06265.
Ubiquinone + NADH + H+ => Ubiquinol + NAD+. Ubiquinone + NADH + H+ + 4 H+ <=> Ubiquinol + NAD+ + 4 H+ (R11945, EC 7.1.1.2). Catalysed by NADH-quinone oxidoreductase subunit A: J5A65_03925; NADH-quinone oxidoreductase subunit B: J5A65_03930; NADH-quinone oxidoreductase subunit C: J5A65_03935; NADH-quinone oxidoreductase subunit D: J5A65_03940; NADH-quinone oxidoreductase subunit E: nuoE (J5A65_03945); NADH-quinone oxidoreductase subunit F: nuoF (J5A65_03950); NADH-quinone oxidoreductase subunit G: J5A65_03955; NADH-quinone oxidoreductase subunit H: nuoH (J5A65_03960); NADH-quinone oxidoreductase subunit I: nuoI (J5A65_03965); NADH-quinone oxidoreductase subunit J: J5A65_03970; NADH-quinone oxidoreductase subunit K: nuoK (J5A65_03975); NADH-quinone oxidoreductase subunit L: nuoL (J5A65_03980); NADH-quinone oxidoreductase subunit M: J5A65_03985; NADH-quinone oxidoreductase subunit N: nuoN (J5A65_03990).
D-Ribose 5-phosphate <=> 5-Phospho-alpha-D-ribose 1-diphosphate. ATP + D-Ribose 5-phosphate <=> AMP + 5-Phospho-alpha-D-ribose 1-diphosphate (R01049, EC 2.7.6.1). Catalysed by ribose-phosphate pyrophosphokinase: J5A65_12045, J5A65_14570.
2-Oxoadipate <=> Glutaryl-CoA. 2-Oxoadipate + CoA + NAD+ <=> Glutaryl-CoA + CO2 + NADH + H+ (R01933, EC 1.2.1.-). Catalysed by dihydrolipoyl dehydrogenase: J5A65_05390, lpdA.
Malonyl-[acyl-carrier protein] + Hexadecanoyl-[acp] <=> 3-Oxostearoyl-[acp]. Hexadecanoyl-[acp] + Malonyl-[acyl-carrier protein] <=> 3-Oxostearoyl-[acp] + Acyl-carrier protein + CO2 (R07762, EC 2.3.1.179). Catalysed by 3-oxoacyl-[acyl-carrier-protein] synthase II: J5A65_08040.
3-Oxostearoyl-[acp] <=> (3R)-3-Hydroxyoctadecanoyl-[acyl-carrier protein]. 3-Oxostearoyl-[acp] + NADPH + H+ <=> (3R)-3-Hydroxyoctadecanoyl-[acyl-carrier protein] + NADP+ (R07763, EC 1.1.1.100). Catalysed by 3-oxoacyl-[acyl-carrier protein] reductase: fabG.
Octanoic acid <=> [Lipoyl-carrier protein E2]-N6-octanoyl-L-lysine. ATP + Octanoic acid + Lipoyl-carrier protein E2 <=> [Lipoyl-carrier protein E2]-N6-octanoyl-L-lysine + AMP + Diphosphate (R12429, EC 6.3.1.20). Catalysed by lipoate---protein ligase: J5A65_11840.
Retinol <=> Retinal. Retinol + NAD+ <=> Retinal + NADH + H+ (R02124, EC 1.1.1.1). Catalysed by alcohol dehydrogenase: J5A65_11355.
CoA <=> Acyl-carrier protein. CoA + Apo-[acyl-carrier protein] <=> Adenosine 3',5'-bisphosphate + Acyl-carrier protein (R01625, EC 2.7.8.7, 2.7.8.-). Catalysed by holo-[acyl-carrier protein] synthase: J5A65_04840; 4'-phosphopantetheinyl transferase: J5A65_12125, J5A65_13360.
Acetyl-CoA <=> Malonyl-CoA. Malonyl-CoA + Pyruvate <=> Acetyl-CoA + Oxaloacetate (R00353, EC 2.1.3.1). Catalysed by methylmalonyl-CoA carboxyltransferase 5S subunit: J5A65_11620; methylmalonyl-CoA carboxyltransferase 12S subunit: J5A65_11610, J5A65_11615; methylmalonyl-CoA carboxyltransferase 1.3S subunit: J5A65_11605.
Propanoyl-CoA <=> Propanoyl phosphate. Propanoyl-CoA + Orthophosphate <=> Propanoyl phosphate + CoA (R00921, EC 2.3.1.8). Catalysed by phosphate acetyltransferase: pta.
Propanoyl-CoA <=> (S)-Methylmalonyl-CoA. (S)-Methylmalonyl-CoA + Pyruvate <=> Propanoyl-CoA + Oxaloacetate (R00930, EC 2.1.3.1). Catalysed by methylmalonyl-CoA carboxyltransferase 5S subunit: J5A65_11620.
Propanoyl-CoA <=> Enzyme N6-(S-propyldihydrolipoyl)lysine. Propanoyl-CoA + Enzyme N6-(dihydrolipoyl)lysine <=> CoA + Enzyme N6-(S-propyldihydrolipoyl)lysine (R10998, EC 2.3.1.168). Catalysed by 2-oxoisovalerate dehydrogenase E2 component (dihydrolipoyl transacylase): J5A65_02225.
Fumarate <=> L-Aspartate. L-Aspartate <=> Fumarate + Ammonia (R00490, EC 4.3.1.1). Catalysed by aspartate ammonia-lyase: aspA (J5A65_02110).
L-Glutamate <=> L-Glutamine. L-Glutamine + H2O <=> L-Glutamate + Ammonia (R00256, EC 3.5.1.2, 6.3.5.5). Catalysed by carbamoyl-phosphate synthase large subunit: carB; carbamoyl-phosphate synthase small subunit: carA; phosphoribosylformylglycinamidine synthase subunit PurQ / glutaminase: purQ.
L-Glutamate <=> D-Glutamate (R00260, EC 5.1.1.3). Catalysed by glutamate racemase: J5A65_10150.
L-Glutamate <=> (S)-1-Pyrroline-5-carboxylate. (S)-1-Pyrroline-5-carboxylate + NAD+ + 2 H2O <=> L-Glutamate + NADH + H+ (R00707, EC 1.2.1.88). Catalysed by RHH-type transcriptional regulator, proline utilization regulon repressor / proline dehydrogenase / delta 1-pyrroline-5-carboxylate dehydrogenase: J5A65_12450.
L-erythro-4-Hydroxyglutamate <=> L-1-Pyrroline-3-hydroxy-5-carboxylate. L-1-Pyrroline-3-hydroxy-5-carboxylate + NAD+ + 2 H2O <=> L-erythro-4-Hydroxyglutamate + NADH + H+ (R04444, EC 1.2.1.88). Catalysed by RHH-type transcriptional regulator, proline utilization regulon repressor / proline dehydrogenase / delta 1-pyrroline-5-carboxylate dehydrogenase: J5A65_12450.
L-erythro-4-Hydroxyglutamate <=> L-1-Pyrroline-3-hydroxy-5-carboxylate. L-1-Pyrroline-3-hydroxy-5-carboxylate + NADP+ + 2 H2O <=> L-erythro-4-Hydroxyglutamate + NADPH + H+ (R04445, EC 1.2.1.88). Catalysed by RHH-type transcriptional regulator, proline utilization regulon repressor / proline dehydrogenase / delta 1-pyrroline-5-carboxylate dehydrogenase: J5A65_12450.
L-erythro-4-Hydroxyglutamate <=> L-4-Hydroxyglutamate semialdehyde. L-erythro-4-Hydroxyglutamate + NADH + H+ <=> L-4-Hydroxyglutamate semialdehyde + NAD+ + H2O (R05051, EC 1.2.1.88). Catalysed by RHH-type transcriptional regulator, proline utilization regulon repressor / proline dehydrogenase / delta 1-pyrroline-5-carboxylate dehydrogenase: J5A65_12450.
Pyridoxine <=> Pyridoxine phosphate. ATP + Pyridoxine <=> ADP + Pyridoxine phosphate (R01909, EC 2.7.1.35). Catalysed by pyridoxine kinase: pdxY (J5A65_07545).
Pyruvate <=> (S)-Lactate. (S)-Lactate + 2 Ferricytochrome c <=> Pyruvate + 2 Ferrocytochrome c + 2 H+ (R00196, EC 1.1.2.3). Catalysed by L-lactate dehydrogenase (cytochrome): J5A65_07460.
Pyruvate <=> Acetyl-CoA. Acetyl-CoA + Formate <=> CoA + Pyruvate (R00212, EC 2.3.1.54). Catalysed by formate C-acetyltransferase: J5A65_11275.
Pyruvate <=> (S)-Lactate. (S)-Lactate + NAD+ <=> Pyruvate + NADH + H+ (R00703, EC 1.1.1.27). Catalysed by L-lactate dehydrogenase: J5A65_12040.
Pyruvate <=> L-Cysteine. L-Cysteine + H2O <=> Hydrogen sulfide + Pyruvate + Ammonia (R00782, EC 4.4.1.13). Catalysed by cysteine-S-conjugate beta-lyase: J5A65_13520.
L-Cystine <=> Thiocysteine. L-Cystine + H2O <=> Pyruvate + Ammonia + Thiocysteine (R02408, EC 4.4.1.13). Catalysed by cysteine-S-conjugate beta-lyase: J5A65_13520.
D-Alanine <=> D-Alanyl-D-alanine. ATP + 2 D-Alanine <=> ADP + Orthophosphate + D-Alanyl-D-alanine (R01150, EC 6.3.2.4). Catalysed by D-alanine-D-alanine ligase: J5A65_08615, J5A65_14950.
D-Alanine <=> O-D-Alanyl-poly(ribitol phosphate). ATP + D-Alanine + Poly(ribitol phosphate) <=> AMP + Diphosphate + O-D-Alanyl-poly(ribitol phosphate) (R02718, EC 6.1.1.13). Catalysed by D-alanine--poly(phosphoribitol) ligase subunit 1: dltA (J5A65_14380); D-alanine--poly(phosphoribitol) ligase subunit 2: dltC (J5A65_14390).
L-Cysteine + [Enzyme]-cysteine <=> [Enzyme]-S-sulfanylcysteine. [Enzyme]-cysteine + L-Cysteine <=> [Enzyme]-S-sulfanylcysteine + L-Alanine (R07460, EC 2.8.1.7). Catalysed by cysteine desulfurase: J5A65_07005.
3-Sulfino-L-alanine <=> Hypotaurine. 3-Sulfino-L-alanine <=> Hypotaurine + CO2 (R02466, EC 4.1.1.15). Catalysed by glutamate decarboxylase: J5A65_03660.
Taurine <=> L-Cysteate. L-Cysteate <=> Taurine + CO2 (R01682, EC 4.1.1.15). Catalysed by glutamate decarboxylase: J5A65_03660.
Oxaloacetate <=> Phosphoenolpyruvate. Diphosphate + Oxaloacetate <=> Orthophosphate + Phosphoenolpyruvate + CO2 (R00346, EC 4.1.1.38). Catalysed by phosphoenolpyruvate carboxykinase (diphosphate): J5A65_08740.
Phosphoenolpyruvate <=> Pyruvate. Nucleoside triphosphate + Pyruvate <=> NDP + Phosphoenolpyruvate (R02320, EC 2.7.1.40). Catalysed by pyruvate kinase: pyk.
2-Oxoglutarate <=> Succinyl-CoA. 2-Oxoglutarate + CoA + NAD+ <=> Succinyl-CoA + CO2 + NADH + H+ (R08549, EC 1.2.1.105). Catalysed by dihydrolipoyl dehydrogenase: J5A65_05390, lpdA; multifunctional 2-oxoglutarate metabolism enzyme: J5A65_08445.
D-Glutamate <=> D-Glutamine. D-Glutamine + H2O <=> D-Glutamate + Ammonia (R01579, EC 3.5.1.2). Catalysed by phosphoribosylformylglycinamidine synthase subunit PurQ / glutaminase: purQ.
(S)-Methylmalonate semialdehyde <=> Propanoyl-CoA. (S)-Methylmalonate semialdehyde + CoA + NAD+ <=> Propanoyl-CoA + CO2 + NADH + H+ (R00935, EC 1.2.1.27). Catalysed by malonate-semialdehyde dehydrogenase (acetylating) / methylmalonate-semialdehyde dehydrogenase: J5A65_01755.
2-Methylpropanoyl-CoA <=> [Dihydrolipoyllysine-residue (2-methylpropanoyl)transferase] S-(2-methylpropanoyl)dihydrolipoyllysine. 2-Methylpropanoyl-CoA + Enzyme N6-(dihydrolipoyl)lysine <=> CoA + [Dihydrolipoyllysine-residue (2-methylpropanoyl)transferase] S-(2-methylpropanoyl)dihydrolipoyllysine (R02662, EC 2.3.1.168). Catalysed by 2-oxoisovalerate dehydrogenase E2 component (dihydrolipoyl transacylase): J5A65_02225.
Maleylpyruvate <=> 3-Fumarylpyruvate (R03868, EC 5.2.1.4). Catalysed by maleylpyruvate isomerase: J5A65_06215.
Mandelonitrile <=> Prunasin. Prunasin + H2O <=> Mandelonitrile + D-Glucose (R02558, EC 3.2.1.21). Catalysed by beta-glucosidase: J5A65_08845.
Prunasin <=> Amygdalin. Prunasin + D-Glucose <=> Amygdalin + H2O (R02985, EC 3.2.1.21). Catalysed by beta-glucosidase: J5A65_08845.
Quercetin <=> Isoquercitrin. Isoquercitrin + H2O <=> Quercetin + beta-D-Glucose (R13065, EC 3.2.1.21). Catalysed by beta-glucosidase: J5A65_08845.
2-Deoxy-5-keto-D-gluconic acid 6-phosphate <=> 2-Deoxy-5-keto-D-gluconic acid. 2-Deoxy-5-keto-D-gluconic acid + ATP <=> 2-Deoxy-5-keto-D-gluconic acid 6-phosphate + ADP (R05661, EC 2.7.1.92). Catalysed by 5-dehydro-2-deoxygluconokinase: iolC (J5A65_01405).
D-Fructose 6-phosphate <=> D-Fructose 1,6-bisphosphate. Diphosphate + D-Fructose 6-phosphate <=> Orthophosphate + D-Fructose 1,6-bisphosphate (R00764, EC 2.7.1.90). Catalysed by diphosphate-dependent phosphofructokinase: J5A65_07595; ATP-dependent phosphofructokinase / diphosphate-dependent phosphofructokinase: J5A65_00165.
D-Ribulose 5-phosphate <=> D-Ribulose. ATP + D-Ribulose <=> ADP + D-Ribulose 5-phosphate (R01526, EC 2.7.1.16). Catalysed by L-ribulokinase: araB (J5A65_06370).

Name of this pathway: Metabolic pathways - Arachnia rubra
KEGG pathway arub01100
